Arginine and proline metabolism in Escherichia coli KTE107
Subsystem of AGORA2 Escherichia coli KTE107, a genome-scale metabolic model of Escherichia coli KTE107, version 2.01. It holds 44 reactions and 65 genes.

1. 1-Pyrroline-4-hydroxy-2-carboxylate aminohydrolase (decyclizing), EC 3.5.4.22
   1-Pyrroline-4-hydroxy-2-carboxylate + H2O + H+ ⇌ 2,5-Dioxopentanoate + Ammonium  (cytosol)
   Genes: A1WS_RS19410
   MetaNetX MNXR93752

2. 5-deoxyadenosine nuclosidase
   5-Deoxyadenosine + H2O → 5-deoxyribose + Adenine  (cytosol)

3. Trans-aconitate methyltransferase, EC 2.1.1.144
   trans-Aconitate + S-Adenosyl-L-methionine → E-3-carboxy-2-pentenedioate 6-methyl ester + S-Adenosyl-L-homocysteine  (cytosol)
   Genes: A1WS_RS13565 or WP_001286597.1
   MetaNetX MNXR441

4. S-Adenosyl-L-methionine:[myelin-basic-protein]-arginine N-omega methyltransferase
   S-Adenosyl-L-methionine + [Myeline basic protein] L-arginine ⇌ S-Adenosyl-L-homocysteine + H+ + [Myeline basic protein] N(omega)-methyl-L-arginine  (cytosol)
   Genes: WP_000095995.1

5. acetylornithine transaminase, EC 2.6.1.11
   N(2)-acetyl-L-ornithine + 2-Oxoglutarate ⇌ 2-acetamido-5-oxopentanoate + L-glutamate  (cytosol)
   Genes: 1182703.3.4767_7.peg
   MetaNetX MNXR30610

6. glutamate 5-kinase, EC 2.7.2.11
   ATP + L-glutamate → ADP + L-Glutamate 5-phosphate  (cytosol)
   Genes: 1182703.3.696.peg
   MetaNetX MNXR32778

7. Glutamate-5-semialdehyde dehydrogenase, reversible, EC 1.2.1.41
   L-Glutamate 5-phosphate + H+ + NADPH ⇌ L-Glutamate 5-semialdehyde + NADP+ + phosphate  (cytosol)
   Genes: 1182703.3.697.peg
   MetaNetX MNXR2454

8. ornithine transacetylase, EC 2.3.1.35
   N(2)-acetyl-L-ornithine + L-glutamate ⇌ N-acetyl-L-glutamate(2-) + Ornithine  (cytosol)
   Genes: 1182703.3.4766_17.peg
   MetaNetX MNXR32051

9. acetylglutamate kinase, EC 2.7.2.8
   N-acetyl-L-glutamate(2-) + ATP → N-acetyl-L-gamma-glutamyl phosphate(3-) + ADP  (cytosol)
   Genes: (WP_001295507.1 or A1WS_RS01370) or (WP_001295507.1 or A1WS_RS01370)
   MetaNetX MNXR382

10. L-Arginine:glycine amidinotransferase
   4-Aminobutanoate + L-arginine ⇌ 4-Guanidinobutanoate + Ornithine  (cytosol)
   Genes: A1WS_RS17595 or WP_000130189.1 or A1WS_RS09015 or A1WS_RS01430 or A1WS_RS22035

11. 4-Guanidinobutanoate amidinohydrolase
   4-Guanidinobutanoate + H2O ⇌ 4-Aminobutanoate + Urea  (cytosol)
   Genes: A1WS_RS19750 or WP_001487801.1

12. Adenosylmethionine Decarboxylase, EC 4.1.1.50
   S-Adenosyl-L-methionine + H+ → S-Adenosylmethioninamine + CO2  (cytosol)
   Genes: A1WS_RS21520
   Rhea 15984; KEGG R00178; MetaNetX MNXR95455

13. allophanate hydrolase, EC 3.5.1.54
   Allophanate + H2O + 3 H+ → 2 CO2 + 2 Ammonium  (cytosol)
   Genes: A1WS_RS18255 and A1WS_RS18250
   MetaNetX MNXR81667

14. amidase, EC 3.5.1.4
   4-Guanidinobutanamide + H2O → 4-Guanidinobutanoate + Ammonium  (cytosol)
   Genes: A1WS_RS20525
   MetaNetX MNXR81677

15. amidase, EC 3.5.1.4
   H2O + 2-Phenylacetamide → Ammonium + phenylacetate  (cytosol)
   Genes: A1WS_RS20525
   MetaNetX MNXR81678

16. amidase, EC 3.5.1.4
   Acetamide + H2O → Acetate + Ammonium  (cytosol)
   Genes: A1WS_RS20525
   MetaNetX MNXR81680

17. amidase, EC 3.5.1.4
   Acrylamide + H2O → acrylate + Ammonium  (cytosol)
   Genes: A1WS_RS20525
   MetaNetX MNXR81681

18. arginine decarboxylase, EC 4.1.1.19
   L-arginine + H+ → agmatinium(2+) + CO2  (cytosol)
   Genes: A1WS_RS23275 or A1WS_RS06320 or (WP_001295380.1 or WP_000978651.1)
   MetaNetX MNXR778

19. agmatinase, EC 3.5.3.11
   agmatinium(2+) + H2O → Putrescine + Urea  (cytosol)
   Genes: WP_000105566.1 or A1WS_RS06325
   MetaNetX MNXR558

20. Spermidine:putrescine 4-aminobutyltransferase
   Putrescine + Spermidine ⇌ trimethylenediaminium + Homospermidine  (cytosol)
   Genes: A1WS_RS01465 or WP_001295694.1

21. Putrescine:putrescine 4-aminobutyltransferase (ammonia-forming)
   2 Putrescine ⇌ Homospermidine + Ammonium  (cytosol)
   Genes: WP_001295694.1 or A1WS_RS01465

22. Putrescine Transaminase, EC 2.6.1.29
   2-Oxoglutarate + Putrescine → 4-Aminobutanal + L-glutamate  (cytosol)
   Genes: A1WS_RS05685 or WP_001301395.1
   MetaNetX MNXR32288

23. Arginine racemase
   L-arginine ⇌ D-arginine  (cytosol)
   Genes: A1WS_RS01925 or A1WS_RS09810

24. Arginine succinyltransferase, EC 2.3.1.109
   L-arginine + Succinyl-CoA → CoA + H+ + N2-Succinyl-L-arginine  (cytosol)
   Genes: A1WS_RS12595 or WP_000989419.1
   MetaNetX MNXR879

25. Succinylarginine dihydrolase, EC 2.6.1.69
   2 H2O + 2 H+ + N2-Succinyl-L-arginine → CO2 + 2 Ammonium + N2-Succinyl-L-ornithine  (cytosol)
   Genes: WP_000994971.1 or A1WS_RS12605
   MetaNetX MNXR84149

26. Succinylornithine transaminase, EC 2.6.1.81
   2-Oxoglutarate + N2-Succinyl-L-ornithine → L-glutamate + N2-Succinyl-L-glutamate 5-semialdehyde  (cytosol)
   Genes: A1WS_RS12590
   MetaNetX MNXR32423

27. Succinylglutamic semialdehyde dehydrogenase, EC 1.2.1.71
   H2O + NAD+ + N2-Succinyl-L-glutamate 5-semialdehyde → 2 H+ + NADH + N2-Succinyl-L-glutamate  (cytosol)
   Genes: A1WS_RS12600
   MetaNetX MNXR4831

28. Succinylglutamate desuccinylase, EC 3.5.1.96
   H2O + N2-Succinyl-L-glutamate → L-glutamate + Succinate  (cytosol)
   Genes: (A1WS_RS12610 or WP_000368508.1) or (WP_000368508.1 or A1WS_RS12610)
   MetaNetX MNXR32394

29. Carbamate kinase
   ATP + CO2 + Ammonium → ADP + Carbamoyl phosphate + 2 H+  (cytosol)
   Genes: WP_016245765.1 or A1WS_RS18950 or A1WS_RS19815 or WP_000855388.1

30. N-acetylornithine carbamoyltransferase, EC 2.1.3.9
   N(2)-acetyl-L-ornithine + Carbamoyl phosphate → N-Acetyl-L-citrulline + phosphate  (cytosol)
   Genes: A1WS_RS06335 or A1WS_RS09010 or WP_000098614.1 or WP_000087280.1
   MetaNetX MNXR8742

31. Creatinine iminohydrolase
   creatinine + H2O + H+ ⇌ N-Methylhydantoin + Ammonium  (cytosol)
   Genes: A1WS_RS15015 or WP_001176295.1

32. L-Erythro-4-Hydroxyglutamate:2-Oxoglutarate Aminotransferase, EC 2.6.1.1
   2-Oxoglutarate + erythro-4-hydroxy-L-glutamate(1-) → 4-hydroxy-2-oxoglutarate(2-) + L-glutamate  (cytosol)
   Genes: A1WS_RS16880 or A1WS_RS13705 or WP_000462687.1
   MetaNetX MNXR33771

33. 2-dehydro-3-deoxy-phosphogluconate aldolase, EC 4.1.2.14
   4-hydroxy-2-oxoglutarate(2-) ⇌ glyoxylate + Pyruvate  (cytosol)
   Genes: (A1WS_RS12090 and A1WS_RS12090) or A1WS_RS12090
   MetaNetX MNXR1487

34. gamma-glutamyl-gamma aminobutyric acid dehydrogenase, EC 1.2.1.-
   gamma-glutamyl-gamma-butyraldehyde + H2O + NADP+ ⇌ gamma-glutamyl-gamma aminobutyric acid + 2 H+ + NADPH  (cytosol)
   Genes: A1WS_RS14895 or (A1WS_RS03950 or WP_000799956.1)
   MetaNetX MNXR2598

35. Gamma-glutamyl-gamma aminobutyric acid dehydrogenase, NAD, EC 1.2.1.-
   gamma-glutamyl-gamma-butyraldehyde + H2O + NAD+ ⇌ gamma-glutamyl-gamma aminobutyric acid + 2 H+ + NADH  (cytosol)
   Genes: A1WS_RS14895 or (A1WS_RS03950 or WP_000799956.1)
   MetaNetX MNXR85589

36. methylthioadenosine nucleosidase, EC 3.2.2.16
   5-Methylthioadenosine + H2O → 5-Methylthio-D-ribose + Adenine  (cytosol)
   Genes: A1WS_RS21235 and A1WS_RS21235
   MetaNetX MNXR3638

37. L-ProlineNADP+ 5-oxidoreductase, EC 1.5.1.2
   NADP+ + L-proline ⇌ 1-Pyrroline-5-carboxylate + 2 H+ + NADPH  (cytosol)
   Genes: WP_001295331.1 or A1WS_RS19545
   MetaNetX MNXR7299

38. L-ProlineNAD+ 5-Oxidoreductase, EC 1.5.1.2, 1.5.99.8
   NAD+ + L-proline → 1-Pyrroline-5-carboxylate + 2 H+ + NADH  (cytosol)
   Genes: WP_001295331.1 or A1WS_RS19545
   Rhea 14108; KEGG R01248; MetaNetX MNXR102303

39. Proline Dehydrogenase, EC 1.5.-.-, 1.5.99.8
   FAD + L-proline → 1-Pyrroline-5-carboxylate + FADH2 + H+  (cytosol)
   Genes: A1WS_RS16450
   KEGG R10507; MetaNetX MNXR103187

40. Proline dehydrogenase (trans-4-Hydroxy-L-proline), EC 1.5.99.8
   trans-4-hydroxy-L-proline + FAD ⇌ L-1-Pyrroline-3-hydroxy-5-carboxylate + FADH2 + H+  (cytosol)
   Genes: A1WS_RS16450
   MetaNetX MNXR85051

41. Glutathionylspermidine amidase, EC 3.5.1.78
   Glutathionylspermidine + H2O → Reduced glutathione + Spermidine  (cytosol)
   Genes: A1WS_RS06070
   MetaNetX MNXR2822

42. Glutathionylspermidine synthetase, EC 6.3.1.8
   ATP + Reduced glutathione + Spermidine → ADP + Glutathionylspermidine + H+ + phosphate  (cytosol)
   Genes: A1WS_RS06070
   MetaNetX MNXR2823

43. Spermidine acetyltransferase, EC 2.3.1.57
   Acetyl-CoA + Spermidine → N(1)-acetylspermidinium(2+) + CoA + H+  (cytosol)
   Genes: WP_001138581.1 or A1WS_RS13385
   MetaNetX MNXR104491

44. Spermidine acetyltransferase (N8), EC 2.3.1.57, 2.6.1.29
   Acetyl-CoA + Spermidine → CoA + H+ + N(8)-acetylspermidinium(2+)  (cytosol)
   Genes: WP_001138581.1 or A1WS_RS13385
   MetaNetX MNXR104492